Cardiolipin Biosynthesis CL(16:0/18:0/22:5(7Z,10Z,13Z,16Z,19Z)/16:0) (SMP0068590, PW069603)

Organism: Mus musculus
Category: Metabolite Pathway / Metabolic
Propagated by homology from SMP0027141

Summary:
Cardiolipin (CL) is an important component of the inner mitochondrial membrane where it constitutes about 20% of the total lipid composition. It is essential for the optimal function of numerous enzymes that are involved in mitochondrial energy metabolism (Wikipedia). Cardiolipin biosynthesis occurs mainly in the mitochondria, but there also exists an alternative synthesis route for CDP-diacylglycerol that takes place in the endoplasmic reticulum. This second route may supplement this pathway. All membrane-localized enzymes are coloured dark green in the image. First, dihydroxyacetone phosphate (or glycerone phosphate) from glycolysis is used by the cytosolic enzyme glycerol-3-phosphate dehydrogenase [NAD(+)] to synthesize sn-glycerol 3-phosphate. Second, the mitochondrial outer membrane enzyme glycerol-3-phosphate acyltransferase esterifies an acyl-group to the sn-1 position of sn-glycerol 3-phosphate to form 1-acyl-sn-glycerol 3-phosphate (lysophosphatidic acid or LPA). Third, the enzyme 1-acyl-sn-glycerol-3-phosphate acyltransferase converts LPA into phosphatidic acid (PA or 1,2-diacyl-sn-glycerol 3-phosphate) by esterifying an acyl-group to the sn-2 position of the glycerol backbone. PA is then transferred to the inner mitochondrial membrane to continue cardiolipin synthesis. Fourth, magnesium-dependent phosphatidate cytidylyltransferase catalyzes the conversion of PA into CDP-diacylglycerol. Fifth, CDP-diacylglycerol--glycerol-3-phosphate 3-phosphatidyltransferase synthesizes phosphatidylglycerophosphate (PGP). Sixth, phosphatidylglycerophosphatase and protein-tyrosine phosphatase dephosphorylates PGP to form phosphatidylglycerol (PG). Last, cardiolipin synthase catalyzes the synthesis of cardiolipin by transferring a phosphatidyl group from a second CDP-diacylglycerol to PG. It requires a divalent metal cation cofactor.

Proteins:
Glycerol-3-phosphate acyltransferase 1, mitochondrial (Gpam, Q61586); Phosphatidylglycerophosphatase and protein-tyrosine phosphatase 1 (Ptpmt1, Q66GT5); CDP-diacylglycerol--glycerol-3-phosphate 3-phosphatidyltransferase, mitochondrial (Pgs1, Q8BHF7); Phosphatidate cytidylyltransferase 2 (Cds2, Q99L43); 1-acyl-sn-glycerol-3-phosphate acyltransferase epsilon (Agpat5, Q9D1E8); Cardiolipin synthase (CMP-forming) (Crls1, Q80ZM8); Glycerol-3-phosphate dehydrogenase [NAD(+)], cytoplasmic (Gpd1, P13707)

Metabolites:
CDP-DG(16:0/18:0); CDP-DG(22:5(7Z,10Z,13Z,16Z,19Z)/16:0); CL(16:0/18:0/22:5(7Z,10Z,13Z,16Z,19Z)/16:0); Coenzyme A; Cytidine monophosphate; Cytidine triphosphate; Dihydroxyacetone phosphate; Glycerol 3-phosphate; Hydrogen Ion; LPA(16:0/0:0); NAD; NADH; PA(16:0/18:0); PG(16:0/18:0); PGP(16:0/18:0); Palmityl-CoA; Phosphate; Pyrophosphate; Stearoyl-CoA; Water

Steps:
1. NADH + Dihydroxyacetone phosphate + Hydrogen Ion => NAD + Glycerol 3-phosphate; enzyme: Glycerol-3-phosphate dehydrogenase [NAD(+)], cytoplasmic (Gpd1)
2. Palmityl-CoA + Glycerol 3-phosphate => Coenzyme A + LPA(16:0/0:0); enzyme: Glycerol-3-phosphate acyltransferase 1, mitochondrial (Gpam)
3. Stearoyl-CoA + LPA(16:0/0:0) => Coenzyme A + PA(16:0/18:0); enzyme: 1-acyl-sn-glycerol-3-phosphate acyltransferase epsilon (Agpat5)
4. Transport: PA(16:0/18:0) [Mitochondrial Outer Membrane] => PA(16:0/18:0) [Mitochondrial Inner Membrane]
5. Cytidine triphosphate + PA(16:0/18:0) => CDP-DG(16:0/18:0) + Pyrophosphate; enzyme: Phosphatidate cytidylyltransferase 2 (Cds2); EC 2.7.7.41
6. CDP-DG(16:0/18:0) + Glycerol 3-phosphate => Cytidine monophosphate + PGP(16:0/18:0); enzyme: CDP-diacylglycerol--glycerol-3-phosphate 3-phosphatidyltransferase, mitochondrial (Pgs1); EC 2.7.8.5
7. Water + PGP(16:0/18:0) => PG(16:0/18:0) + Phosphate; enzyme: Phosphatidylglycerophosphatase and protein-tyrosine phosphatase 1 (Ptpmt1)
8. PG(16:0/18:0) + CDP-DG(22:5(7Z,10Z,13Z,16Z,19Z)/16:0) => Cytidine monophosphate + CL(16:0/18:0/22:5(7Z,10Z,13Z,16Z,19Z)/16:0); enzyme: Cardiolipin synthase (CMP-forming) (Crls1)

Linked pathways:
Glycolysis via Dihydroxyacetone phosphate

References:
PMID 22409430